AGORA2 Enterococcus faecium UAA721: Fructose and mannose metabolism
Organism: Enterococcus faecium UAA721
9 reactions and 10 genes.

- D-Fructose 1-phosphate <=> Dihydroxyacetone phosphate + D-Glyceraldehyde in the cytosol. D-Fructose 1-Phosphate D-Glyceraldehyde-3-Phosphate-Lyase (EC 4.1.2.13), encoded by SKC_RS11425 or SKC_RS05065 or SKC_RS04620.
- ATP + D-Mannose => ADP + H+ + D-Mannose 6-phosphate in the cytosol. Hexokinase (D-Mannose:ATP) (EC 2.7.1.1, 2.7.1.7), no gene assigned.
- D-Mannose 6-phosphate <=> D-Fructose 6-phosphate in the cytosol. Mannose-6-Phosphate Isomerase (EC 5.3.1.8), encoded by SKC_RS09605 or SKC_RS05630.
- D-Fructose 6-phosphate + phosphate => Acetyl phosphate + D-Erythrose 4-phosphate + H2O in the cytosol. D-Fructose-6-phosphate D-erythrose-4-phosphate-lyase (EC 4.1.2.22), encoded by SKC_RS13315.
- D-Mannitol 1-phosphate + NAD+ <=> D-Fructose 6-phosphate + H+ + NADH in the cytosol. mannitol-1-phosphate 5-dehydrogenase (EC 1.1.1.17), encoded by SKC_RS09565.
- NAD+ + D-Sorbitol 6-phosphate <=> D-Fructose 6-phosphate + H+ + NADH in the cytosol. sorbitol-6-phosphate dehydrogenase (EC 1.1.1.140), encoded by SKC_RS14040.
- D-Mannose 1-phosphate <=> D-Mannose 6-phosphate in the cytosol. Phosphomannomutase (EC 5.4.2.8), encoded by SKC_RS08830.
- ATP + D-Fructose => ADP + D-Fructose 6-phosphate + H+ in the cytosol. Hexokinase (D-Fructose:ATP) (EC 2.7.1.1, 2.7.1.4), no gene assigned.
- H2O + mannotriose (beta-1,4) <=> D-Galactose + Melibiose in the cytosol. Alpha-galactosidase (EC 3.2.1.22), encoded by SKC_RS13665.